Lactobacillus rhamnosus strain ASCC 3016 (Tjmoutinho/Lactobacillus): Histidine metabolism
Organism: Lacticaseibacillus rhamnosus
15 reactions and 15 genes.
The model file names no subsystems; reactions are grouped by the subsystem or pathway that their identifiers have in BiGG, VMH, KEGG or MetaCyc, so a group may be only a fragment of its pathway.

reaction | equation | compartment | EC | gene rule | PMID
rxn02320_c: 5-Amino-2-oxopentanoate:2-oxoglutarate aminotransferase | 2-Oxoglutarate + L-histidinol-phosphate ⇌ L-Glutamate + imidazole acetol-phosphate | cytosol | 2.6.1.9 | 47715_._209_._peg_._1865 or 47715_._209_._peg_._1876 | -
rxn00375_c: N-Formyl-L-glutamate amidohydrolase | H2O + N-Formyl-L-glutamate ⇌ L-Glutamate + Formate | cytosol | 3.5.1.68 | 47715_._209_._peg_._775 | -
rxn01639_c: N-Formimino-L-glutamate formiminohydrolase | L-Glutamate + Formamide → H2O + N-Formimino-L-glutamate | cytosol | 3.5.3.8 | 47715_._209_._peg_._2892 | -
rxn01641_c: 5-Formiminotetrahydrofolate:L-glutamate N-formiminotransferase | L-Glutamate + 5-Formiminotetrahydrofolate ⇌ Tetrahydrofolate + N-Formimino-L-glutamate | cytosol | 2.1.2.5 | 47715_._209_._peg_._2758 | -
rxn00376_c: N-Formyl-L-aspartate amidohydrolase | H2O + N-Formyl-L-aspartate ⇌ L-Aspartate + Formate | cytosol | 3.5.1.15, 3.5.1.8 | 47715_._209_._peg_._1420 | -
rxn00789_c: 1-(5-phospho-D-ribosyl)-ATP:diphosphate phospho-alpha-D-ribosyl-transferase | ATP + PRPP → PPi + H+ + Phosphoribosyl-ATP | cytosol | 2.4.2.17 | 47715_._209_._peg_._1875 | -
rxn02834_c: Phosphoribosyl-ATP pyrophosphohydrolase | H2O + Phosphoribosyl-ATP → PPi + 2 H+ + Phosphoribosyl-AMP | cytosol | 3.6.1.31 | (47715_._209_._peg_._1866 or 47715_._209_._peg_._1867) and 47715_._209_._peg_._1867 | -
rxn02835_c: 1-(5-phospho-D-ribosyl)-AMP 1,6-hydrolase | H2O + Phosphoribosyl-AMP ⇌ phosphoribosylformiminoaicar-phosphate | cytosol | 3.5.4.19 | (47715_._209_._peg_._1866 or 47715_._209_._peg_._1867) and 47715_._209_._peg_._1867 | -
rxn03175_c: N-(5'-Phospho-D-ribosylformimino)-5-amino-1- (5''-phospho-D-ribosyl)-4-imidazolecarboxamide ketol-isomerase | H+ + phosphoribosylformiminoaicar-phosphate ⇌ phosphoribulosylformimino-AICAR-phosphate | cytosol | 5.3.1.16 | 47715_._209_._peg_._1869 | -
rxn03135_c: Imidazole-glycerol-3-phosphate synthase | L-Glutamine + phosphoribulosylformimino-AICAR-phosphate → L-Glutamate + 2 H+ + D-erythro-imidazol-glycerol-phosphate + AICAR | cytosol | 2.4.2.-, 4.1.3.-, 4.3.2.10 | 47715_._209_._peg_._1868 | -
rxn02473_c: D-erythro-1-(Imidazol-4-yl)glycerol 3-phosphate hydro-lyase | D-erythro-imidazol-glycerol-phosphate → H2O + imidazole acetol-phosphate | cytosol | 4.2.1.19 | 47715_._209_._peg_._1871 | -
rxn02160_c: L-Histidinol-phosphate phosphohydrolase | H2O + L-histidinol-phosphate → Phosphate + L-Histidinol | cytosol | 3.1.3.15 | 47715_._209_._peg_._1096 | -
rxn02159_c: L-Histidinol:NAD+ oxidoreductase | NAD + L-Histidinol ⇌ NADH + H+ + L-Histidinal | cytosol | 1.1.1.23 | 47715_._209_._peg_._1873 or 47715_._209_._peg_._1873 | -
rxn00863_c: L-Histidinal:NAD+ oxidoreductase | H2O + NAD + L-Histidinal → NADH + 2 H+ + L-Histidine | cytosol | 1.1.1.23 | 47715_._209_._peg_._1873 or 47715_._209_._peg_._1873 | -
rxn02353_c: beta-Alanyl-N(pai)-methyl-L-histidine hydrolase | H2O + Anserine ⇌ beta-Alanine + 1-Methylhistidine | cytosol | 3.4.13.20, 3.4.13.5 | 47715_._209_._peg_._631 | -

Genes: 47715_._209_._peg_._1865, 47715_._209_._peg_._1876, 47715_._209_._peg_._1875, 47715_._209_._peg_._1096, 47715_._209_._peg_._1873, 47715_._209_._peg_._775, 47715_._209_._peg_._1866, 47715_._209_._peg_._1867, 47715_._209_._peg_._631, 47715_._209_._peg_._1869, 47715_._209_._peg_._1420, 47715_._209_._peg_._1868, 47715_._209_._peg_._2892, 47715_._209_._peg_._1871, 47715_._209_._peg_._2758